One subsystem of Lactobacillus reuteri strain KLR1002 (Tjmoutinho/Lactobacillus), a genome-scale metabolic model of Limosilactobacillus reuteri: 11 reactions and 8 genes.
The model file names no subsystems; reactions are grouped by the subsystem or pathway that their identifiers have in BiGG, VMH, KEGG or MetaCyc, so a group may be only a fragment of its pathway.

- ATP + PAN <=> ADP + H+ + 4-phosphopantothenate in the cytosol. ATP:pantothenate 4'-phosphotransferase (EC 2.7.1.33), encoded by 1598_._294_._peg_._187 or 1598_._294_._peg_._187.
- CTP + L-Cysteine + 4-phosphopantothenate => PPi + CMP + 2 H+ + (R)-4'-Phosphopantothenoyl-L-cysteine in the cytosol. (R)-4'-Phosphopantothenate:L-cysteine ligase (EC 6.3.2.5), encoded by 1598_._294_._peg_._2465.
- ATP + N-Pantothenoylcysteine <=> ADP + H+ + (R)-4'-Phosphopantothenoyl-L-cysteine in the cytosol. ATP:pantothenate 4'-phosphotransferase (EC 2.7.1.33), encoded by 1598_._294_._peg_._187.
- H+ + (R)-4'-Phosphopantothenoyl-L-cysteine => CO2 + Phosphopantetheine in the cytosol. N-[(R)-4'-Phosphopantothenoyl]-L-cysteine carboxy-lyase (EC 4.1.1.36), encoded by 1598_._294_._peg_._2465 and 1598_._294_._peg_._2465.
- ATP + Phosphopantetheine <=> PPi + Dephospho-CoA in the cytosol. ATP:pantetheine-4'-phosphate adenylyltransferase (EC 2.7.7.3), encoded by 1598_._294_._peg_._1005.
- ATP + Dephospho-CoA => ADP + CoA + H+ in the cytosol. ATP:dephospho-CoA 3'-phosphotransferase (EC 2.7.1.24), encoded by 1598_._294_._peg_._894.
- ATP + Pantetheine <=> ADP + H+ + Phosphopantetheine in the cytosol. ATP:pantothenate 4'-phosphotransferase (EC 2.7.1.33, 2.7.1.34), encoded by 1598_._294_._peg_._187.
- 2 H+ + Phosphopantetheine + apo-ACP => H2O + ACP in the cytosol. [Acyl-carrier-protein] 4'-pantetheine-phosphohydrolase (EC 3.1.4.14), no gene assigned.
- ATP + L-Cysteine + 4-phosphopantothenate => PPi + AMP + 2 H+ + (R)-4'-Phosphopantothenoyl-L-cysteine in the cytosol. (R)-4'-Phosphopantothenate:L-cysteine ligase (EC 6.3.2.5, 6.3.2.51), encoded by 1598_._294_._peg_._2465.
- NADP + Pantoate <=> NADPH + H+ + 2-Dehydropantoate in the cytosol. (R)-Pantoate:NADP+ 2-oxidoreductase (EC 1.1.1.169), encoded by (1598_._294_._peg_._1659 or 1598_._294_._peg_._1904 or 1598_._294_._peg_._493) or (1598_._294_._peg_._1659 or 1598_._294_._peg_._1904 or 1598_._294_._peg_._493).
- H2O + 3-Methyl-2-oxobutanoate + 5-10-Methylenetetrahydrofolate <=> Tetrahydrofolate + 2-Dehydropantoate in the cytosol. 5,10-Methylenetetrahydrofolate:3-methyl-2-oxobutanoate hydroxymethyltransferase (EC 2.1.2.11), encoded by 1598_._294_._peg_._378.

Subsystem: Pantothenate and CoA biosynthesis